BOFsensitivity_PA (jdtibochab/sensitivityAnalysis): Histidine metabolism
Organism: an organism or community that the file does not name
21 reactions and 12 genes.

- ATP + 5-Phospho-alpha-D-ribose 1-diphosphate → Diphosphate + 1-(5-Phosphoribosyl)-ATP in the cytosol. 1-(5-phospho-D-ribosyl)-ATP:diphosphate phospho-alpha-D-ribosyl-transferase (EC 2.4.2.17), no gene assigned.
- H2O + 1-(5-Phosphoribosyl)-ATP → H+ + Diphosphate + 1-(5-Phosphoribosyl)-AMP in the cytosol. phosphoribosyl-ATP diphosphatase, cytosol (EC 3.6.1.31), encoded by maker_Scaffold_81-snap-gene-0.157.
- H2O + 1-(5-Phosphoribosyl)-AMP → 1-(5-Phosphoribosyl)-5-[(5-phosphoribosylamino)methylideneamino]imidazole-4-carboxamide in the cytosol. phosphoribosyl-AMP cyclohydrolase, cytosol (EC 3.5.4.19), encoded by maker_Scaffold_81-snap-gene-0.157.
- 1-(5-Phosphoribosyl)-5-[(5-phosphoribosylamino)methylideneamino]imidazole-4-carboxamide → 5-[(5-phospho-1-deoxyribulos-1-ylamino)methylideneamino]-1-(5-phosphoribosyl)imidazole-4-carboxamide in the cytosol. 1-(5-phosphoribosyl)-5-[(5-phosphoribosylamino)methylideneamino]imidazole-4-carboxamide isomerase, cytosol (EC 5.3.1.16), encoded by (maker_Scaffold_215-augustus-gene-0.76) or (maker_Scaffold_784-snap-gene-0.37).
- L-Glutamine + 5-[(5-phospho-1-deoxyribulos-1-ylamino)methylideneamino]-1-(5-phosphoribosyl)imidazole-4-carboxamide → 5-Amino-1-(5-Phospho-D-ribosyl)imidazole-4-carboxamide + D-erythro-1-(Imidazol-4-yl)glycerol 3-phosphate + L-Glutamate + H+ in the cytosol. imizadole glycerol phosphate synthase, cytosol (EC 2.4.2.-), encoded by maker_Scaffold_215-augustus-gene-0.76.
- D-erythro-1-(Imidazol-4-yl)glycerol 3-phosphate → H2O + 3-(Imidazol-4-yl)-2-oxopropyl phosphate in the cytosol. imidazoleglycerol-phosphate dehydratase, cytosol (EC 4.2.1.19), encoded by maker_Scaffold_693-augustus-gene-0.104.
- 2-Oxoglutarate + L-Histidinol phosphate ⇌ L-Glutamate + 3-(Imidazol-4-yl)-2-oxopropyl phosphate in the cytosol. 5-Amino-2-oxopentanoate:2-oxoglutarate aminotransferase, cytosol (EC 2.6.1.9), encoded by maker_Scaffold_855-augustus-gene-0.28.
- 2-Oxoglutarate + L-Histidinol phosphate ⇌ L-Glutamate + 3-(Imidazol-4-yl)-2-oxopropyl phosphate in the chloroplast. 5-Amino-2-oxopentanoate:2-oxoglutarate aminotransferase, chloroplast (EC 2.6.1.9), encoded by maker_Scaffold_855-augustus-gene-0.28.
- H+ + H2O + L-Histidinol phosphate → L-Histidinol + Phosphate in the cytosol. histidinol-phosphatase, cytosol (EC 3.1.3.15), encoded by genemark_Scaffold_688-abinit-gene-0.21.
- H2O + L-Histidinol + 2 NAD+ → 4 H+ + L-Histidine + 2 NADH in the cytosol. histidinol dehydrogenase, cytosol (EC 1.1.1.23), encoded by maker_Scaffold_536-augustus-gene-0.37.
- 2 H+ + L-Histidine → CO2 + Histamine in the cytosol. histidine decarboxylase (EC 4.1.1.22), encoded by maker_Scaffold_859-augustus-gene-0.55.
- H2O + Histamine + O2 → H+ + Hydrogen peroxide + Imidazole-4-acetaldehyde + Ammonium in the cytosol. amine oxidase (EC 1.4.3.22), encoded by maker_Scaffold_243-augustus-gene-0.221.
- H2O + Imidazole-4-acetaldehyde + NAD+ → 2 H+ + Imidazole-4-acetate + NADH in the cytosol. aldehyde dehydrogenase (NAD+), Imidazole-4-acetate forming (EC 1.2.1.3), encoded by (genemark_Scaffold_1312-abinit-gene-0.9) or (maker_Scaffold_609-augustus-gene-0.65).
- ATP + L-Histidine + tRNA(His) → AMP + L-Histidyl-tRNA(His) + Diphosphate in the cytosol. histidine---tRNA ligase (EC 6.1.1.21), encoded by maker_Scaffold_688-augustus-gene-0.101.
- H2O + L-Histidinol phosphate → L-Histidinol + Phosphate in the chloroplast. histidinol-phosphatase, chloroplast (EC 3.1.3.15), encoded by genemark_Scaffold_688-abinit-gene-0.21.
- H2O + L-Histidinol + 2 NAD+ → 3 H+ + L-Histidine + 2 NADH in the chloroplast. histidinol dehydrogenase, chloroplast (EC 1.1.1.23), encoded by maker_Scaffold_536-augustus-gene-0.37.
- H2O + 1-(5-Phosphoribosyl)-ATP → 4 H+ + Diphosphate + 1-(5-Phosphoribosyl)-AMP in the chloroplast. phosphoribosyl-ATP diphosphatase, chloroplast (EC 3.6.1.31), encoded by maker_Scaffold_81-snap-gene-0.157.
- H2O + 1-(5-Phosphoribosyl)-AMP → 1-(5-Phosphoribosyl)-5-[(5-phosphoribosylamino)methylideneamino]imidazole-4-carboxamide in the chloroplast. phosphoribosyl-AMP cyclohydrolase, chloroplast (EC 3.5.4.19), encoded by maker_Scaffold_81-snap-gene-0.157.
- 1-(5-Phosphoribosyl)-5-[(5-phosphoribosylamino)methylideneamino]imidazole-4-carboxamide → 5-[(5-phospho-1-deoxyribulos-1-ylamino)methylideneamino]-1-(5-phosphoribosyl)imidazole-4-carboxamide in the chloroplast. 1-(5-phosphoribosyl)-5-[(5-phosphoribosylamino)methylideneamino]imidazole-4-carboxamide isomerase, chloroplast (EC 5.3.1.16), encoded by (maker_Scaffold_215-augustus-gene-0.76) or (maker_Scaffold_784-snap-gene-0.37).
- L-Glutamine + 5-[(5-phospho-1-deoxyribulos-1-ylamino)methylideneamino]-1-(5-phosphoribosyl)imidazole-4-carboxamide → 5-Amino-1-(5-Phospho-D-ribosyl)imidazole-4-carboxamide + D-erythro-1-(Imidazol-4-yl)glycerol 3-phosphate + L-Glutamate + H+ in the chloroplast. imizadole glycerol phosphate synthase, chloroplast (EC 2.4.2.-), encoded by maker_Scaffold_215-augustus-gene-0.76.
- D-erythro-1-(Imidazol-4-yl)glycerol 3-phosphate → H2O + 3-(Imidazol-4-yl)-2-oxopropyl phosphate in the chloroplast. imidazoleglycerol-phosphate dehydratase, chloroplast (EC 4.2.1.19), encoded by maker_Scaffold_693-augustus-gene-0.104.